Inositol phosphate metabolism in Salmonella enterica subsp enterica serovar Enteritidis str CDC 2010K 1559
Subsystem of AGORA2 Salmonella enterica subsp enterica serovar Enteritidis str CDC 2010K 1559, a genome-scale metabolic model of Salmonella enterica subsp enterica serovar Enteritidis str CDC 2010K 1559, version 2.01. It holds 3 reactions and 1 gene.

1. Myo-Inositol 1-Phosphatase (MI1PP), EC 3.1.3.25
   Water + 1D-myo-inositol 1-phosphate(2-) -> myo-inositol + hydrogenphosphate  (cytosol)
   Genes: SEEE1559_RS37365

2. Myo-Inositol 3-Phosphatase (MI3PP), EC 3.1.3.25
   Water + 1D-myo-inositol 3-phosphate(2-) -> myo-inositol + hydrogenphosphate  (cytosol)
   Genes: SEEE1559_RS37365

3. Myo-Inositol 4-Phosphatase (MI4PP), EC 3.1.3.25
   Water + 1D-myo-inositol 4-phosphate(2-) -> myo-inositol + hydrogenphosphate  (cytosol)
   Genes: SEEE1559_RS37365